Threonine and Lysine Metabolism in Lactococcus cremoris subsp. cremoris MG1363
Subsystem of iNF517 (Lactobacillus_reuteri_MM41A_GEM), a genome-scale metabolic model of Lactococcus cremoris subsp. cremoris MG1363. It holds 11 reactions and 10 genes.
The model file names no subsystems; reactions are grouped by the subsystem or pathway that their identifiers have in BiGG, VMH, KEGG or MetaCyc, so a group may be only a fragment of its pathway.

- L-Aspartate + ATP <-> 4-Phospho-L-aspartate + ADP in the cytosol. Aspartate kinase (EC 2.7.2.4), encoded by LLMG_RS09120. Rhea 23776, 23777; KEGG R00480; MetaNetX MNXR96085.
- L-Aspartate 4-semialdehyde + Nicotinamide adenine dinucleotide phosphate + Phosphate <-> 4-Phospho-L-aspartate + H+ + Nicotinamide adenine dinucleotide phosphate - reduced in the cytosol. Aspartate-semialdehyde dehydrogenase (EC 1.2.1.11), encoded by LLMG_RS04455. Rhea 24284, 24285; KEGG R02291; MetaNetX MNXR96039.
- LL-2,6-Diaminoheptanedioate <-> Meso-2,6-Diaminoheptanedioate in the cytosol. Diaminopimelate epimerase (EC 5.1.1.7), no gene assigned. Rhea 15393, 15394; KEGG R02735; MetaNetX MNXR97143.
- Meso-2,6-Diaminoheptanedioate + H+ -> CO2 + L-Lysine in the cytosol. Diaminopimelate decarboxylase (EC 4.1.1.20), encoded by LLMG_RS06000. Rhea 15101, 15102; KEGG R00451; MetaNetX MNXR97141.
- L-Homoserine + Nicotinamide adenine dinucleotide phosphate <-> L-Aspartate 4-semialdehyde + H+ + Nicotinamide adenine dinucleotide phosphate - reduced in the cytosol. Homoserine dehydrogenase (NADPH) (EC 1.1.1.3), encoded by LLMG_RS06750. Rhea 15761, 15762; KEGG R01775; MetaNetX MNXR100734.
- L-Aspartate 4-semialdehyde + Pyruvate -> 2,3-Dihydrodipicolinate + 2 H2O + H+ in the cytosol. Dihydrodipicolinate synthase, encoded by LLMG_RS04470. MetaNetX MNXR97394.
- 2,3-Dihydrodipicolinate + H+ + Nicotinamide adenine dinucleotide phosphate - reduced -> Nicotinamide adenine dinucleotide phosphate + 2,3,4,5-Tetrahydrodipicolinate in the cytosol. Dihydrodipicolinate reductase (NADPH) (EC 1.3.1.26), encoded by LLMG_RS04795. MetaNetX MNXR97393.
- H2O + Succinyl-CoA + 2,3,4,5-Tetrahydrodipicolinate -> Coenzyme A + N-Succinyl-2-L-amino-6-oxoheptanedioate in the cytosol. Tetrahydrodipicolinate succinylase (EC 2.3.1.117), encoded by LLMG_RS01520. Rhea 17325, 17326; KEGG R04365; MetaNetX MNXR104806.
- ATP + L-Homoserine -> ADP + H+ + O-Phospho-L-homoserine in the cytosol. Homoserine kinase (EC 2.7.1.39), encoded by LLMG_RS06745. Rhea 13985, 13986; KEGG R01771; MetaNetX MNXR100737.
- H2O + O-Phospho-L-homoserine -> Phosphate + L-Threonine in the cytosol. Threonine synthase (EC 4.2.3.1), encoded by LLMG_RS11965. Rhea 10840, 10841; KEGG R01466; MetaNetX MNXR104846.
- L-Threonine <-> Acetaldehyde + Glycine in the cytosol. Threonine aldolase (EC 4.1.2.48, 4.1.2.5), encoded by LLMG_RS02930. Rhea 19625, 19626; KEGG R00751; MetaNetX MNXR104833.

Genes: LLMG_RS04455, LLMG_RS09120, LLMG_RS06000, LLMG_RS04795, LLMG_RS04470, LLMG_RS06750, LLMG_RS06745, LLMG_RS01520, LLMG_RS02930, LLMG_RS11965